# Biosynthesis of cofactors - Chlorobium limicola (part 2 of 2)
KEGG pathway cli01240
Organism: Chlorobium limicola (Prokaryotes > Bacteria > Chlorobiota > Chlorobium)
Projected from a reference pathway through KEGG orthologs, so not all of it need apply to this organism.

De novo pyrimidine biosynthesis, glutamine (+ PRPP) => UMP (module M00051, partly present):
Step 5: Orotate + 5-Phospho-alpha-D-ribose 1-diphosphate => Orotidine 5'-phosphate. Orotidine 5'-phosphate + Diphosphate <=> Orotate + 5-Phospho-alpha-D-ribose 1-diphosphate (R01870, EC 2.4.2.10). Catalysed by orotate phosphoribosyltransferase: Clim_2407.
Step 6: Orotidine 5'-phosphate => UMP. Orotidine 5'-phosphate <=> UMP + CO2 (R00965, EC 4.1.1.23). Catalysed by orotidine-5'-phosphate decarboxylase: Clim_0088.

Siroheme biosynthesis, glutamyl-tRNA => siroheme (module M00846, partly present):
Step 1: L-Glutamyl-tRNA(Glu) => (S)-4-Amino-5-oxopentanoate. Reaction R04109 (Clim_0894), as in step 2 of module M00121.
Step 2: (S)-4-Amino-5-oxopentanoate => 5-Aminolevulinate. Reaction R02272 (Clim_2394), as in step 3 of module M00121.
Step 3: 5-Aminolevulinate => Porphobilinogen. Reaction R00036 (Clim_0882), as in step 4 of module M00121.
Step 4: Porphobilinogen => Hydroxymethylbilane. Reaction R00084 (Clim_0893), as in step 5 of module M00121.
Step 5: Hydroxymethylbilane => Uroporphyrinogen III. Reaction R03165 (Clim_0892, Clim_0709), as in step 6 of module M00121.
Step 6: Uroporphyrinogen III => Precorrin 2. 2 S-Adenosyl-L-methionine + Uroporphyrinogen III <=> 2 S-Adenosyl-L-homocysteine + Precorrin 2 (R03194, EC 2.1.1.107). Catalysed by uroporphyrin-III C-methyltransferase: Clim_1009; uroporphyrinogen III methyltransferase / synthase: Clim_0709.
Step 7: Precorrin 2 => Sirohydrochlorin. Precorrin 2 + NAD+ <=> Sirohydrochlorin + NADH + H+ (R03947, EC 1.3.1.76). Catalysed by precorrin-2 dehydrogenase: Clim_0708.
Step 8: Sirohydrochlorin => Siroheme. Reaction R02864. No gene is listed for this step.

Thiamine biosynthesis, prokaryotes, AIR (+ DXP/tyrosine) => TMP/TPP (module M00127, partly present):
Step 1: Sulfur-carrier protein => Adenylyl-[sulfur-carrier protein]. Reaction R07459. No gene is listed for this step.
Step 2: Adenylyl-[sulfur-carrier protein] => Thiocarboxy-[sulfur-carrier protein]. Reaction R07461. No gene is listed for this step.
Step 3: New starting compound: L-Tyrosine => Iminoglycine. L-Tyrosine + S-Adenosyl-L-methionine + Reduced acceptor <=> Iminoglycine + 4-Cresol + 5'-Deoxyadenosine + L-Methionine + Acceptor (R10246, EC 4.1.99.19). Catalysed by 2-iminoacetate synthase: Clim_0664.
Step 4: 1-Deoxy-D-xylulose 5-phosphate + Iminoglycine + Thiocarboxy-[sulfur-carrier protein] => 2-[(2R,5Z)-2-Carboxy-4-methylthiazol-5(2H)-ylidene]ethyl phosphate. 1-Deoxy-D-xylulose 5-phosphate + Iminoglycine + Thiocarboxy-[sulfur-carrier protein] <=> 2-[(2R,5Z)-2-Carboxy-4-methylthiazol-5(2H)-ylidene]ethyl phosphate + Sulfur-carrier protein + 2 H2O (R10247, EC 2.8.1.10). Catalysed by thiazole synthase: Clim_0665.
Step 5: 2-[(2R,5Z)-2-Carboxy-4-methylthiazol-5(2H)-ylidene]ethyl phosphate => 2-(2-Carboxy-4-methylthiazol-5-yl)ethyl phosphate. Reaction R09977. No gene is listed for this step.
Step 6: New starting compound: Aminoimidazole ribotide => 4-Amino-2-methyl-5-(phosphooxymethyl)pyrimidine. Aminoimidazole ribotide + S-Adenosyl-L-methionine <=> 4-Amino-2-methyl-5-(phosphooxymethyl)pyrimidine + 5'-Deoxyadenosine + L-Methionine + Formate + CO (R03472, EC 4.1.99.17). Catalysed by phosphomethylpyrimidine synthase: Clim_1669.
Step 7: 4-Amino-2-methyl-5-(phosphooxymethyl)pyrimidine => 4-Amino-5-hydroxymethyl-2-methylpyrimidine diphosphate. ATP + 4-Amino-2-methyl-5-(phosphooxymethyl)pyrimidine <=> ADP + 4-Amino-5-hydroxymethyl-2-methylpyrimidine diphosphate (R04509, EC 2.7.4.7). Catalysed by hydroxymethylpyrimidine/phosphomethylpyrimidine kinase: Clim_1407.
Step 8: 4-Amino-5-hydroxymethyl-2-methylpyrimidine diphosphate + 2-(2-Carboxy-4-methylthiazol-5-yl)ethyl phosphate => Thiamin monophosphate. 4-Amino-5-hydroxymethyl-2-methylpyrimidine diphosphate + 2-(2-Carboxy-4-methylthiazol-5-yl)ethyl phosphate <=> Thiamin monophosphate + Diphosphate + CO2 (R10712, EC 2.5.1.3). Catalysed by thiamine-phosphate pyrophosphorylase: Clim_1405, Clim_1406.
Step 9: Thiamin monophosphate => Thiamin diphosphate. ATP + Thiamin monophosphate <=> ADP + Thiamin diphosphate (R00617, EC 2.7.4.16). Catalysed by thiamine-monophosphate kinase: Clim_0258.

Pantothenate biosynthesis, valine/L-aspartate => pantothenate (module M00119, partly present):
Step 1: L-Valine <=> 3-Methyl-2-oxobutanoic acid. L-Valine + 2-Oxoglutarate <=> 3-Methyl-2-oxobutanoic acid + L-Glutamate (R01214, EC 2.6.1.42). Catalysed by branched-chain amino acid aminotransferase: Clim_1869.
Step 2: 3-Methyl-2-oxobutanoic acid => 2-Dehydropantoate. 5,10-Methylenetetrahydrofolate + 3-Methyl-2-oxobutanoic acid + H2O <=> Tetrahydrofolate + 2-Dehydropantoate (R01226, EC 2.1.2.11). Catalysed by 3-methyl-2-oxobutanoate hydroxymethyltransferase: Clim_1526.
Step 3: 2-Dehydropantoate => (R)-Pantoate. Reaction R02472. No gene is listed for this step.
Step 4: New starting compound: L-Aspartate => beta-Alanine. L-Aspartate <=> beta-Alanine + CO2 (R00489, EC 4.1.1.11). Catalysed by aspartate 1-decarboxylase: Clim_0310.
Step 5: (R)-Pantoate + beta-Alanine => Pantothenate. ATP + (R)-Pantoate + beta-Alanine <=> AMP + Diphosphate + Pantothenate (R02473, EC 6.3.2.1). Catalysed by pantoate--beta-alanine ligase: Clim_0600.

C1-unit interconversion, prokaryotes (module M00140, partly present):
Step 1: Tetrahydrofolate => 5,10-Methylenetetrahydrofolate. 5,10-Methylenetetrahydrofolate + Glycine + H2O <=> Tetrahydrofolate + L-Serine (R00945, EC 2.1.2.1). Catalysed by glycine hydroxymethyltransferase: Clim_1965.
Step 2: 5,10-Methylenetetrahydrofolate <=> 5,10-Methenyltetrahydrofolate. 5,10-Methylenetetrahydrofolate + NADP+ <=> 5,10-Methenyltetrahydrofolate + NADPH (R01220, EC 1.5.1.5). Catalysed by methylenetetrahydrofolate dehydrogenase (NADP+) / methenyltetrahydrofolate cyclohydrolase: Clim_1112.
Step 3: 5,10-Methenyltetrahydrofolate <=> 10-Formyltetrahydrofolate. 5,10-Methenyltetrahydrofolate + H2O <=> 10-Formyltetrahydrofolate + H+ (R01655, EC 3.5.4.9). Catalysed by methylenetetrahydrofolate dehydrogenase (NADP+) / methenyltetrahydrofolate cyclohydrolase: Clim_1112.
Step 4: 10-Formyltetrahydrofolate => Tetrahydrofolate. Reaction R00943. No gene is listed for this step.

Lipoic acid biosynthesis, plants and bacteria, octanoyl-ACP => dihydrolipoyl-E2/H (module M00881, partly present):
Step 1: Octanoyl-[acp] => [Lipoyl-carrier protein E2]-N6-octanoyl-L-lysine. Reaction R12427. No gene is listed for this step.
Step 2: [Lipoyl-carrier protein E2]-N6-octanoyl-L-lysine => Enzyme N6-(dihydrolipoyl)lysine. [Lipoyl-carrier protein E2]-N6-octanoyl-L-lysine + [Fe-S] cluster scaffold protein carrying a [4Fe-4S]2+ cluster + 2 S-Adenosyl-L-methionine + 2 Reduced [2Fe-2S] ferredoxin + 8 H+ <=> Enzyme N6-(dihydrolipoyl)lysine + [Fe-S] cluster scaffold protein + 2 Hydrogen sulfide + 4 Fe2+ + 2 L-Methionine + 2 5'-Deoxyadenosine + 2 Oxidized [2Fe-2S] ferredoxin (R12423, EC 2.8.1.8). Catalysed by lipoyl synthase: Clim_1213.
Step 3: From the substrate of step 1: Octanoyl-[acp] => [Glycine cleavage system H]-N6-octanoyl-L-lysine. Octanoyl-[acp] + Glycine cleavage system H <=> [Glycine cleavage system H]-N6-octanoyl-L-lysine + Acyl-carrier protein (R12428, EC 2.3.1.181). Catalysed by lipoyl(octanoyl) transferase: Clim_1527.
Step 4: [Glycine cleavage system H]-N6-octanoyl-L-lysine => Dihydrolipoylprotein. [Glycine cleavage system H]-N6-octanoyl-L-lysine + [Fe-S] cluster scaffold protein carrying a [4Fe-4S]2+ cluster + 2 S-Adenosyl-L-methionine + 2 Reduced [2Fe-2S] ferredoxin + 8 H+ <=> Dihydrolipoylprotein + [Fe-S] cluster scaffold protein + 2 Hydrogen sulfide + 4 Fe2+ + 2 L-Methionine + 2 5'-Deoxyadenosine + 2 Oxidized [2Fe-2S] ferredoxin (R12424, EC 2.8.1.8). Catalysed by lipoyl synthase: Clim_1213.

Further reactions:
- Sirohydrochlorin => Cobalt-sirohydrochlorin. Sirohydrochlorin + Cobalt ion <=> Cobalt-sirohydrochlorin + 2 H+ (R05807, EC 4.99.1.3). Catalysed by sirohydrochlorin cobaltochelatase: Clim_1010.
- Cobalt-sirohydrochlorin => Cobalt-factor III. Cobalt-sirohydrochlorin + S-Adenosyl-L-methionine <=> Cobalt-factor III + S-Adenosyl-L-homocysteine (R05808, EC 2.1.1.151). Catalysed by precorrin-2/cobalt-factor-2 C20-methyltransferase: Clim_1011.
- Cobalt-dihydro-precorrin 6 => Cobalt-precorrin 7. Cobalt-dihydro-precorrin 6 + S-Adenosyl-L-methionine <=> Cobalt-precorrin 7 + S-Adenosyl-L-homocysteine + CO2 (R07774, EC 2.1.1.196). Catalysed by precorrin-6B C5,15-methyltransferase / cobalt-precorrin-6B C5,C15-methyltransferase: Clim_1013.
- Cobalt-precorrin 7 => Cobalt-precorrin 8. Cobalt-precorrin 7 + S-Adenosyl-L-methionine <=> Cobalt-precorrin 8 + S-Adenosyl-L-homocysteine (R07775, EC 2.1.1.289). Catalysed by precorrin-6B C5,15-methyltransferase / cobalt-precorrin-6B C5,C15-methyltransferase: Clim_1013.
- Cobyrinate => Cob(II)yrinate a,c diamide. Cobyrinate + 2 L-Glutamine + 2 ATP + 2 H2O <=> Cob(II)yrinate a,c diamide + 2 L-Glutamate + 2 ADP + 2 Orthophosphate (R05815, EC 6.3.5.11). Catalysed by cobyrinic acid a,c-diamide synthase: Clim_0252, Clim_0692.
- Precorrin 2 => Precorrin 3A. S-Adenosyl-L-methionine + Precorrin 2 <=> S-Adenosyl-L-homocysteine + Precorrin 3A + H+ (R03948, EC 2.1.1.130). Catalysed by precorrin-2/cobalt-factor-2 C20-methyltransferase: Clim_1011.
- Precorrin 6Y => Precorrin 8X. 2 S-Adenosyl-L-methionine + Precorrin 6Y <=> 2 S-Adenosyl-L-homocysteine + Precorrin 8X + CO2 (R05149, EC 2.1.1.132). Catalysed by precorrin-6B C5,15-methyltransferase / cobalt-precorrin-6B C5,C15-methyltransferase: Clim_1013.
- Hydrogenobyrinate => Hydrogenobyrinate a,c diamide. Hydrogenobyrinate + 2 L-Glutamine + 2 ATP + 2 H2O <=> Hydrogenobyrinate a,c diamide + 2 Orthophosphate + 2 L-Glutamate + 2 ADP (R05224, EC 6.3.5.9). Catalysed by cobyrinic acid a,c-diamide synthase: Clim_0252, Clim_0692.
- Hydrogenobyrinate a,c diamide => Cob(II)yrinate a,c diamide. Hydrogenobyrinate a,c diamide + Cobalt ion + ATP + H2O <=> Cob(II)yrinate a,c diamide + Orthophosphate + ADP + H+ (R05227, EC 6.6.1.2). Catalysed by cobaltochelatase CobN: Clim_1018, Clim_1022.
- 2-Methoxy-6-all-trans-polyprenyl-1,4-benzoquinol => 5-Methoxy-2-methyl-3-(all-trans-polyprenyl)benzene-1,4-diol. S-Adenosyl-L-methionine + 2-Methoxy-6-all-trans-polyprenyl-1,4-benzoquinol <=> S-Adenosyl-L-homocysteine + 5-Methoxy-2-methyl-3-(all-trans-polyprenyl)benzene-1,4-diol (R09737, EC 2.1.1.201). Catalysed by demethylmenaquinone methyltransferase / 2-methoxy-6-polyprenyl-1,4-benzoquinol methylase: Clim_2013.
- D-Mannose 1-phosphate => GDP-mannose. GTP + D-Mannose 1-phosphate <=> Diphosphate + GDP-mannose (R00885, EC 2.7.7.13). Catalysed by mannose-1-phosphate guanylyltransferase: Clim_2356.
- 7,8-Dihydroneopterin => 6-(Hydroxymethyl)-7,8-dihydropterin. 7,8-Dihydroneopterin <=> Glycolaldehyde + 6-(Hydroxymethyl)-7,8-dihydropterin (R03504, EC 4.1.2.25). Catalysed by 7,8-dihydroneopterin aldolase/epimerase/oxygenase: Clim_2140.
- 6-(Hydroxymethyl)-7,8-dihydropterin => Dihydropteroate. 6-(Hydroxymethyl)-7,8-dihydropterin + 4-Aminobenzoate <=> Dihydropteroate + H2O (R03066, EC 2.5.1.15). Catalysed by dihydropteroate synthase: Clim_1985.
- 6-Hydroxymethyl-7,8-dihydropterin diphosphate => Dihydropteroate. 6-Hydroxymethyl-7,8-dihydropterin diphosphate + 4-Aminobenzoate <=> Diphosphate + Dihydropteroate (R03067, EC 2.5.1.15). Catalysed by dihydropteroate synthase: Clim_1985.
- Dihydropteroate => Dihydrofolate. ATP + Dihydropteroate + L-Glutamate <=> ADP + Orthophosphate + Dihydrofolate (R02237, EC 6.3.2.12, 6.3.2.17). Catalysed by dihydrofolate synthase / folylpolyglutamate synthase: Clim_0322.
- UDP-glucose => UDP-glucuronate. UDP-glucose + H2O + 2 NAD+ <=> UDP-glucuronate + 2 NADH + 2 H+ (R00286, EC 1.1.1.22). Catalysed by UDPglucose 6-dehydrogenase: Clim_1408.
- O-Phospho-4-hydroxy-L-threonine => 2-Amino-3-oxo-4-phosphonooxybutyrate. O-Phospho-4-hydroxy-L-threonine + NAD+ <=> 2-Amino-3-oxo-4-phosphonooxybutyrate + NADH + H+ (R05681, EC 1.1.1.262). Catalysed by 4-hydroxythreonine-4-phosphate dehydrogenase: Clim_0541.
- 2-Amino-3-oxo-4-phosphonooxybutyrate => 3-Amino-2-oxopropyl phosphate. 2-Amino-3-oxo-4-phosphonooxybutyrate <=> 3-Amino-2-oxopropyl phosphate + CO2 (R07406, EC 1.1.1.262). Catalysed by 4-hydroxythreonine-4-phosphate dehydrogenase: Clim_0541.
- 3-Amino-2-oxopropyl phosphate => Pyridoxine phosphate. 3-Amino-2-oxopropyl phosphate + 1-Deoxy-D-xylulose 5-phosphate <=> Pyridoxine phosphate + Orthophosphate + 2 H2O (R05838, EC 2.6.99.2). Catalysed by pyridoxine 5-phosphate synthase: Clim_1733.
- Thiamin monophosphate => Thiamine. Thiamin monophosphate + H2O <=> Thiamine + Orthophosphate (R02135, EC 3.1.3.1). Catalysed by alkaline phosphatase: Clim_2447.
- GTP => (8S)-3',8-Cyclo-7,8-dihydroguanosine 5'-triphosphate. GTP + S-Adenosyl-L-methionine + Reduced acceptor <=> (8S)-3',8-Cyclo-7,8-dihydroguanosine 5'-triphosphate + 5'-Deoxyadenosine + L-Methionine + Acceptor (R09394, EC 4.1.99.22). Catalysed by GTP 3',8-cyclase: Clim_0672.
- (8S)-3',8-Cyclo-7,8-dihydroguanosine 5'-triphosphate => Precursor Z. (8S)-3',8-Cyclo-7,8-dihydroguanosine 5'-triphosphate + H2O <=> Precursor Z + Diphosphate (R11372, EC 4.6.1.17). Catalysed by cyclic pyranopterin monophosphate synthase: Clim_2309.
- Adenylated molybdopterin => Molybdoenzyme molybdenum cofactor. Adenylated molybdopterin + Molybdate <=> Molybdoenzyme molybdenum cofactor + AMP + H2O (R09735, EC 2.10.1.1). Catalysed by molybdopterin molybdotransferase: Clim_2308.
- 3-Aminopropanal => beta-Alanine. 3-Aminopropanal + NAD+ + H2O <=> beta-Alanine + NADH + H+ (R00904, EC 1.2.1.3). Catalysed by aldehyde dehydrogenase (NAD+): Clim_2085.
- 8-Amino-7-(carboxyamino)nonanoate => Dethiobiotin. 8-Amino-7-(carboxyamino)nonanoate + ATP <=> Dethiobiotin + ADP + Orthophosphate (R12934, EC 6.3.3.3). Catalysed by dethiobiotin synthetase: Clim_2426.
- 7,8-Dihydroneopterin 3'-triphosphate => 7,8-Dihydroneopterin. 7,8-Dihydroneopterin 3'-triphosphate + 3 H2O <=> 7,8-Dihydroneopterin + 3 Orthophosphate (R04620, EC 3.1.3.1). Catalysed by alkaline phosphatase: Clim_2447.
- Chorismate => 4-Amino-4-deoxychorismate. Chorismate + L-Glutamine <=> 4-Amino-4-deoxychorismate + L-Glutamate (R01716, EC 2.6.1.85). Catalysed by para-aminobenzoate synthetase / 4-amino-4-deoxychorismate lyase: Clim_1992.
- 4-Amino-4-deoxychorismate => 4-Aminobenzoate. 4-Amino-4-deoxychorismate <=> 4-Aminobenzoate + Pyruvate (R05553, EC 4.1.3.38). Catalysed by para-aminobenzoate synthetase / 4-amino-4-deoxychorismate lyase: Clim_1992.
- GTP => 7,8-Dihydroneopterin 3'-triphosphate. GTP + H2O <=> 7,8-Dihydroneopterin 3'-triphosphate + Formate (R00424, EC 3.5.4.16). Catalysed by GTP cyclohydrolase IA: Clim_0859.
- 7,8-Dihydroneopterin 3'-triphosphate => 6-Pyruvoyltetrahydropterin. 7,8-Dihydroneopterin 3'-triphosphate <=> 6-Pyruvoyltetrahydropterin + Triphosphate (R04286, EC 4.2.3.12). Catalysed by 6-pyruvoyltetrahydropterin/6-carboxytetrahydropterin synthase: Clim_0860, Clim_1666.
- 6-Pyruvoyltetrahydropterin => L-threo-Tetrahydrobiopterin. L-threo-Tetrahydrobiopterin + 2 NADP+ <=> 6-Pyruvoyltetrahydropterin + 2 NADPH + 2 H+ (R09990, EC 1.1.1.325). Catalysed by sepiapterin reductase: Clim_1820.
- 4-Methyl-5-(2-phosphooxyethyl)thiazole + 4-Amino-5-hydroxymethyl-2-methylpyrimidine diphosphate => Thiamin monophosphate. 4-Amino-5-hydroxymethyl-2-methylpyrimidine diphosphate + 4-Methyl-5-(2-phosphooxyethyl)thiazole <=> Diphosphate + Thiamin monophosphate (R03223, EC 2.5.1.3). Catalysed by thiamine-phosphate pyrophosphorylase: Clim_1405, Clim_1406.
- NAD+ => NADP+. ATP + NAD+ <=> ADP + NADP+ (R00104, EC 2.7.1.23). Catalysed by NAD+ kinase: Clim_2409.
- 6-Hydroxymethyl-7,8-dihydropterin diphosphate => N-[(7,8-Dihydropterin-6-yl)methyl]-4-(beta-D-ribofuranosyl)aniline 5'-phosphate. 6-Hydroxymethyl-7,8-dihydropterin diphosphate + 4-(beta-D-Ribofuranosyl)aniline 5'-phosphate <=> N-[(7,8-Dihydropterin-6-yl)methyl]-4-(beta-D-ribofuranosyl)aniline 5'-phosphate + Diphosphate (R10339, EC 2.5.1.105). Catalysed by 7,8-dihydropterin-6-yl-methyl-4-(beta-D-ribofuranosyl)aminobenzene 5'-phosphate synthase: Clim_0249.
- Tetrahydrofolate <=> THF-L-glutamate. ATP + Tetrahydrofolate + L-Glutamate <=> ADP + Orthophosphate + THF-L-glutamate (R00942, EC 6.3.2.17). Catalysed by dihydrofolate synthase / folylpolyglutamate synthase: Clim_0322.
- UDP-glucuronate <=> UDP-D-galacturonate (R01385, EC 5.1.3.6). Catalysed by UDP-glucuronate 4-epimerase: Clim_1588.
- 4-Amino-5-hydroxymethyl-2-methylpyrimidine => 4-Amino-2-methyl-5-(phosphooxymethyl)pyrimidine. ATP + 4-Amino-5-hydroxymethyl-2-methylpyrimidine <=> ADP + 4-Amino-2-methyl-5-(phosphooxymethyl)pyrimidine (R03471, EC 2.7.1.49). Catalysed by hydroxymethylpyrimidine/phosphomethylpyrimidine kinase: Clim_1407.
- Enzyme N6-(dihydrolipoyl)lysine <=> Enzyme N6-(lipoyl)lysine. Enzyme N6-(dihydrolipoyl)lysine + NAD+ <=> Enzyme N6-(lipoyl)lysine + NADH + H+ (R07618, EC 1.8.1.4). Catalysed by dihydrolipoyl dehydrogenase: Clim_1379, Clim_1494.
- L-Methionine => S-Adenosyl-L-methionine. Orthophosphate + Diphosphate + S-Adenosyl-L-methionine <=> ATP + L-Methionine + H2O (R00177, EC 2.5.1.6). Catalysed by S-adenosylmethionine synthetase: Clim_0510, Clim_1641.
- Cob(I)alamin => Cobamide coenzyme. ATP + Cob(I)alamin <=> Triphosphate + Cobamide coenzyme (R01492, EC 2.5.1.17). Catalysed by cob(I)alamin adenosyltransferase: Clim_1069.
- Biopterin => Tetrahydrobiopterin. Tetrahydrobiopterin + 2 NADP+ <=> Biopterin + 2 NADPH + 2 H+ (R01812, EC 1.5.1.33). Catalysed by pteridine reductase: Clim_0368.
- L-Cysteine => [Enzyme]-S-sulfanylcysteine. [Enzyme]-cysteine + L-Cysteine <=> [Enzyme]-S-sulfanylcysteine + L-Alanine (R07460, EC 2.8.1.7). Catalysed by cysteine desulfurase: Clim_2175.
- Reduced FMN => Dimethylbenzimidazole. Reduced FMN + Oxygen <=> Dimethylbenzimidazole + D-Erythrose 4-phosphate + H2O (R09083, EC 1.13.11.79). Catalysed by 5,6-dimethylbenzimidazole synthase: Clim_1065.
- Biopterin => 7,8-Dihydrobiopterin. 7,8-Dihydrobiopterin + NADP+ <=> Biopterin + NADPH + H+ (R12644, EC 1.5.1.33). Catalysed by pteridine reductase: Clim_0368.
- 7,8-Dihydrobiopterin => Tetrahydrobiopterin. Tetrahydrobiopterin + NADP+ <=> 7,8-Dihydrobiopterin + NADPH + H+ (R11765, EC 1.5.1.33). Catalysed by pteridine reductase: Clim_0368.
- THF-polyglutamate <=> THF-polyglutamate. ATP + THF-polyglutamate(n) + L-Glutamate <=> ADP + Orthophosphate + THF-polyglutamate(n+1) (R04241, EC 6.3.2.17). Catalysed by dihydrofolate synthase / folylpolyglutamate synthase: Clim_0322.

Other genes on the map:
- Clim_2141: 2-amino-4-hydroxy-6-hydroxymethyldihydropteridine pyrophosphokinase [K00950; EC 2.7.6.3]

Modules complete in this genome:
- Adenine ribonucleotide biosynthesis, IMP => ADP,ATP (M00049)
- Pyrimidine ribonucleotide biosynthesis, UMP => UDP/UTP,CDP/CTP (M00052)
- NAD biosynthesis, aspartate => quinolinate => NAD (M00115)
- Menaquinone biosynthesis, chorismate (+ polyprenyl-PP) => menaquinol (M00116)
- Coenzyme A biosynthesis, pantothenate => CoA (M00120)
- Heme biosynthesis, plants and bacteria, glutamate => heme (M00121)
- Biotin biosynthesis, pimeloyl-ACP/CoA => biotin (M00123)
- L-threo-Tetrahydrobiopterin biosynthesis, GTP => L-threo-BH4 (M00843)
